SRR9205864.asm1 (Gibbons-Lab/2021_microbiome_course_data): Transport, Outer Membrane
Organism: an organism or community that the file does not name
50 reactions and 10 genes.
The model file names no subsystems; reactions are grouped by the subsystem or pathway that their identifiers have in BiGG, VMH, KEGG or MetaCyc, so a group may be only a fragment of its pathway.

- 1,4-alpha-D-glucan [extracellular space] → 1,4-alpha-D-glucan [periplasm]. 1,4-alpha-D-glucan transport via diffusion (extracellular to periplasm) irreversible (EC 2.4.1.161), no gene assigned. MetaNetX MNXR94694.
- 2,5-diketo-D-gluconate [extracellular space] ⇌ 2,5-diketo-D-gluconate [periplasm]. 2 5 diketo D gluconate transport via diffusion  extracellular to periplasm, no gene assigned.
- 2-Dehydro-D-gluconate [extracellular space] ⇌ 2-Dehydro-D-gluconate [periplasm]. Ketogluconate transport via diffusion  extracellular to periplasm, no gene assigned. MetaNetX MNXR94791.
- 3-Methylbutanoic acid [extracellular space] ⇌ 3-Methylbutanoic acid [periplasm]. 3-methylbutanoic acid transport via diffusion (extracellular to periplasm), encoded by k141_3145_108. MetaNetX MNXR94918.
- 4-Hydroxybenzaldehyde [extracellular space] ⇌ 4-Hydroxybenzaldehyde [periplasm]. 4-hydroxybenzaldehyde transport via diffusion (extracellular to periplasm), encoded by k141_3145_108. MetaNetX MNXR95006.
- 4-Hydroxybenzoate [extracellular space] ⇌ 4-Hydroxybenzoate [periplasm]. 4-Hydroxybenzoate transport (extracellular), encoded by k141_3145_108. MetaNetX MNXR95013.
- 4 Oxopentanoate [extracellular space] ⇌ 4 Oxopentanoate [periplasm]. 4 Oxopentanoate transport via diffusion, no gene assigned.
- Ampicillin [extracellular space] ⇌ Ampicillin [periplasm]. Ampicilin transport  extracellular, no gene assigned.
- Arsenate [extracellular space] ⇌ Arsenate [periplasm]. Arsenate transporter (extracellular to periplasm), encoded by k141_3145_108. MetaNetX MNXR96076.
- Benzoate [extracellular space] ⇌ Benzoate [periplasm]. Benzoate transport via diffusion (extracellular to periplasm), encoded by k141_3145_108. Rhea 32811, 32812; MetaNetX MNXR96370.
- L-Carnosine [extracellular space] ⇌ L-Carnosine [periplasm]. L Carnosine transport via diffusion  extracellular to periplasm, no gene assigned.
- Chloramphenicol [periplasm] + H+ [periplasm] → Chloramphenicol [extracellular space] + H+ [cytosol]. Chloramphenicol transport via TolC system, encoded by k141_3074_52 or (k141_1373_58 and k141_3107_158) or (k141_3107_158 and k141_3107_81) or (k141_1373_57 and k141_1373_58 and k141_3107_158). MetaNetX MNXR96809.
- Carbon monoxide [extracellular space] ⇌ Carbon monoxide [periplasm]. Co transport via diffusion (extracellular to periplasm), spontaneous (no gene). MetaNetX MNXR96863.
- Chromate [extracellular space] ⇌ Chromate [periplasm]. Cromate transport via diffusion (extracellular to periplasm), encoded by k141_3145_108. Rhea 32819, 32820; MetaNetX MNXR96914.
- Doxorubicin [periplasm] + H+ [periplasm] → Doxorubicin [extracellular space] + H+ [cytosol]. Doxorubicin transport via TolC system, encoded by (k141_1373_58 and k141_3107_158) or (k141_3107_158 and k141_3107_81). MetaNetX MNXR97761.
- Fe(III)dicitrate [extracellular space] + H+ [periplasm] → Fe(III)dicitrate [periplasm] + H+ [cytosol]. Ferric-dicitrate transport via ton system (extracellular), encoded by k141_389_10. MetaNetX MNXR99509.
- Fe-enterobactin [extracellular space] + H+ [periplasm] → Fe-enterobactin [periplasm] + H+ [cytosol]. Fe-enterobactin transport via ton system (extracellular), encoded by k141_2416_6. MetaNetX MNXR99549.
- Fusidic acid [periplasm] + H+ [periplasm] → Fusidic acid [extracellular space] + H+ [cytosol]. Fusidic acid transport via TolC system, encoded by (k141_1373_58 and k141_3107_158) or (k141_3107_158 and k141_3107_81). MetaNetX MNXR99718.
- Guanine [extracellular space] ⇌ Guanine [periplasm]. Guanine transport via diffusion (extracellular to periplasm), encoded by k141_3145_108. MetaNetX MNXR100465.
- Bicarbonate [extracellular space] ⇌ Bicarbonate [periplasm]. Bicarbonate transport via diffusion (extracellular to periplasm), no gene assigned. Rhea 28695, 28696; MetaNetX MNXR100484.
- Heptanoate [extracellular space] → Heptanoate [periplasm]. Heptanoate transport via diffusion  extracellular to periplasm, no gene assigned.
- Isobutyrate [extracellular space] ⇌ Isobutyrate [periplasm]. Isobutyrate transport via diffusion (extracellular to periplasm), encoded by k141_3145_108. MetaNetX MNXR100778.
- Indole 3 acetate [periplasm] ⇌ Indole 3 acetate [extracellular space]. Indole 3 acetate transport  exterior, no gene assigned.
- Maltose [extracellular space] → Maltose [periplasm]. MaltoseMaltotriose transport via diffusion (extracellular to periplasm) irreversible, no gene assigned. Rhea 33171, 33172; MetaNetX MNXR101364.
- 1-O-methyl-Beta-D-glucuronate [extracellular space] ⇌ 1-O-methyl-Beta-D-glucuronate [periplasm]. 1-O-methyl-Beta-D-glucuronate via diffusion (extracellular), no gene assigned.
- M-Xylene [extracellular space] ⇌ M-Xylene [periplasm]. M xylene  outer membrane porin transport, no gene assigned. MetaNetX MNXR101794.
- Nitrogen [extracellular space] ⇌ Nitrogen [periplasm]. Nitrogen exchange, diffusion (extra-organism to periplasm), encoded by k141_3145_108. MetaNetX MNXR101799.
- Oxalate [extracellular space] ⇌ Oxalate [periplasm]. Oxalate:Formate antiporter (extracellular to periplasm), encoded by k141_3145_108. MetaNetX MNXR102238.
- 7 Phenylheptanoic acid [extracellular space] → 7 Phenylheptanoic acid [periplasm]. 7 Phenylheptanoic acid transport via diffusion  extracellular to periplasm, no gene assigned.
- 6 Phenylhexanoic acid [extracellular space] → 6 Phenylhexanoic acid [periplasm]. 6 Phenylhexanoic transport via diffusion  extracellular to periplasm, no gene assigned.
- 8 Phenyloctanoic acid [extracellular space] → 8 Phenyloctanoic acid [periplasm]. 8 Phenyloctanoic acid transport via diffusion  extracellular to periplasm, no gene assigned.
- 5 phenylvaleric acid [extracellular space] → 5 phenylvaleric acid [periplasm]. 5 Phenylvaleric acid transport via diffusion  extracellular to periplasm, no gene assigned.
- 1-Propanol [extracellular space] ⇌ 1-Propanol [periplasm]. Propanol transport via diffusion (extracellular to periplasm), encoded by k141_3145_108. MetaNetX MNXR103125.
- Pentanoate [extracellular space] ⇌ Pentanoate [periplasm]. Pentanoate transport via diffusion (extracellular to periplasm), encoded by k141_3145_108. MetaNetX MNXR103320.
- P-methyltoluene [extracellular space] ⇌ P-methyltoluene [periplasm]. P xylene  outer membrane porin transport, no gene assigned. MetaNetX MNXR103388.
- 3 Hydroxypentanoic acid [periplasm] ⇌ 3 Hydroxypentanoic acid [extracellular space]. R 3 Hydroxy acid transport diffusion C50  extracellular to periplasm, no gene assigned.
- 3 hydroxyheptanoic acid [periplasm] ⇌ 3 hydroxyheptanoic acid [extracellular space]. R 3 Hydroxy acid transport diffusion C70  extracellular to periplasm, no gene assigned.
- 3 Hydroxy 5 phenylpentanoic acic [periplasm] ⇌ 3 Hydroxy 5 phenylpentanoic acic [extracellular space]. R 3 Hydroxyphenyl acid transport diffusion C50  extracellularperiplasm, no gene assigned.
- 3 Hydroxy 6 phenylhexanoic acid [periplasm] ⇌ 3 Hydroxy 6 phenylhexanoic acid [extracellular space]. R 3 Hydroxyphenyl acid transport diffusion C60  extracellularperiplasm, no gene assigned.
- 3 Hydroxy 7 phenylheptanoic acid [periplasm] ⇌ 3 Hydroxy 7 phenylheptanoic acid [extracellular space]. R 3 Hydroxyphenyl acid transport diffusion C70  extracellularperiplasm, no gene assigned.
- 3 Hydroxy 8 phenyloctanoic acid [periplasm] ⇌ 3 Hydroxy 8 phenyloctanoic acid [extracellular space]. R 3 Hydroxyphenyl acid transport diffusion C80  extracellularperiplasm, no gene assigned.
- H+ [periplasm] + Salmochelin-S4-Fe-III [extracellular space] → H+ [cytosol] + Salmochelin-S4-Fe-III [periplasm]. Salmochelin S4 Fe III transport via ton system extracellular, encoded by k141_2416_6 or k141_3145_96. MetaNetX MNXR104258.
- H+ [periplasm] + Siroheme [extracellular space] → H+ [cytosol] + Siroheme [periplasm]. Siroheme ton dependend transport system  extracellular to periplasm, encoded by k141_3320_22.
- 2 4 6 Trinitrotoluene [extracellular space] → 2 4 6 Trinitrotoluene [periplasm]. Trinitrotoluene transport via diffusion  extracellular to periplasm  irreversible, no gene assigned.
- Toluene [extracellular space] ⇌ Toluene [periplasm]. Toluene  outer membrane porin transport, encoded by k141_3145_108. MetaNetX MNXR104917.
- H+ [periplasm] + Tetracycline [periplasm] → H+ [cytosol] + Tetracycline [extracellular space]. Tetracycline transport via TolC system, encoded by k141_3074_52 or (k141_1373_58 and k141_3107_158) or (k141_3107_158 and k141_3107_81) or (k141_1373_57 and k141_1373_58 and k141_3107_158). MetaNetX MNXR104977.
- Novobiocin [extracellular space] ⇌ Novobiocin [periplasm]. Novobiocin transport via diffusion (extracellular to periplasm), spontaneous (no gene). Rhea 35175, 35176; MetaNetX MNXR102008.
- H+ [periplasm] + Novobiocin [periplasm] → H+ [cytosol] + Novobiocin [extracellular space]. Novobiocin transport via TolC system, encoded by (k141_1373_58 and k141_3107_158) or (k141_3107_158 and k141_3107_81). MetaNetX MNXR102009.
- Protoheme [periplasm] → Protoheme [extracellular space]. Protoheme transport irreversible out via diffusion (periplasm to extracellular), no gene assigned. MetaNetX MNXR102625.
- H+ [periplasm] + Protoheme [extracellular space] → H+ [cytosol] + Protoheme [periplasm]. Heme ton dependend transport system  extracellular to periplasm, encoded by k141_3320_22.